A KEGG organism pathway
Organism: Kangiella profundi (Prokaryotes > Bacteria > other Gammaproteobacteria > Kangiella) (part 2 of 2)
Derived from the reference map by orthology, which does not show that the pathway is active here.

Further reactions
* Acetate <=> Acetyl-CoA. ATP + Acetate + CoA <=> AMP + Diphosphate + Acetyl-CoA (R00235, EC 6.2.1.1). Catalysed by acetyl-CoA synthetase: acs (CW740_01485), CW740_07375.
* Propanoyl-CoA + Acetyl-CoA <=> 2-Methylacetoacetyl-CoA. Propanoyl-CoA + Acetyl-CoA <=> CoA + 2-Methylacetoacetyl-CoA (R00927, EC 2.3.1.16). Catalysed by acetyl-CoA acyltransferase: CW740_00075, CW740_09285.
* Malonyl-CoA <=> Dodecanoyl-[acyl-carrier protein]. Malonyl-CoA + Acetyl-CoA <=> Dodecanoyl-[acyl-carrier protein] (R11671). Catalysed by 3-oxoacyl-[acyl-carrier protein] reductase: CW740_01680, fabG (CW740_05690), CW740_12160; [acyl-carrier-protein] S-malonyltransferase: fabD.
* L-Aspartate <=> Oxaloacetate. L-Aspartate + 2-Oxoglutarate <=> Oxaloacetate + L-Glutamate (R00355, EC 2.6.1.1). Catalysed by aspartate aminotransferase: CW740_04190.
* Oxaloacetate <=> Phosphoenolpyruvate. ATP + Oxaloacetate <=> ADP + Phosphoenolpyruvate + CO2 (R00341, EC 4.1.1.49). Catalysed by phosphoenolpyruvate carboxykinase (ATP): pckA (CW740_04475).
* Pyruvate <=> Phosphoenolpyruvate. ATP + Pyruvate + H2O <=> AMP + Phosphoenolpyruvate + Orthophosphate (R00199, EC 2.7.9.2). Catalysed by pyruvate, water dikinase: CW740_06595.
* Pyruvate <=> Phosphoenolpyruvate. ATP + Pyruvate <=> ADP + Phosphoenolpyruvate (R00200, EC 2.7.1.40). Catalysed by pyruvate kinase: pyk (CW740_07355).
* Pyruvate <=> Acetyl-CoA. Pyruvate + CoA + NAD+ <=> Acetyl-CoA + CO2 + NADH + H+ (R00209, EC 1.2.1.104). Catalysed by pyruvate dehydrogenase E1 component: aceE (CW740_03250); dihydrolipoyl dehydrogenase: lpdA; pyruvate dehydrogenase E2 component (dihydrolipoyllysine-residue acetyltransferase): aceF (CW740_03255).
* 4-Coumarate <=> 4-Hydroxystyrene. 4-Coumarate <=> 4-Hydroxystyrene + CO2 (R02952, EC 4.1.1.102). Catalysed by flavin prenyltransferase: CW740_02720.
* Sinapyl alcohol <=> Syringyl lignin (R03919, EC 1.11.1.21). Catalysed by catalase-peroxidase: katG (CW740_00260), katG (CW740_00520).
* L-Tyrosine <=> 3-(4-Hydroxyphenyl)pyruvate. L-Tyrosine + 2-Oxoglutarate <=> 3-(4-Hydroxyphenyl)pyruvate + L-Glutamate (R00734, EC 2.6.1.1, 2.6.1.9). Catalysed by aspartate aminotransferase: CW740_04190; histidinol-phosphate aminotransferase: CW740_03925, CW740_04120.
* Coniferyl alcohol <=> Guaiacyl lignin (R02596, EC 1.11.1.21). Catalysed by catalase-peroxidase: katG.
* 4-Coumaryl alcohol <=> p-Hydroxyphenyl lignin (R04007, EC 1.11.1.21). Catalysed by catalase-peroxidase: katG.
* Dimethylallyl diphosphate <=> tRNA containing 6-isopentenyladenosine. Dimethylallyl diphosphate + tRNA adenine <=> Diphosphate + tRNA containing 6-isopentenyladenosine (R01122, EC 2.5.1.75). Catalysed by tRNA dimethylallyltransferase: CW740_02335.
* Dimethylallyl diphosphate <=> 1-Hydroxy-2-methyl-2-butenyl 4-diphosphate. Dimethylallyl diphosphate + 2 Oxidized ferredoxin + H2O <=> 1-Hydroxy-2-methyl-2-butenyl 4-diphosphate + 2 Reduced ferredoxin + 2 H+ (R08210, EC 1.17.7.4). Catalysed by 4-hydroxy-3-methylbut-2-en-1-yl diphosphate reductase: CW740_04555.
* Menaquinone <=> Menaquinol. Menaquinone + H+ + NADH <=> Menaquinol + NAD+ (R02964, EC 1.6.5.2). Catalysed by NAD(P)H dehydrogenase (quinone): CW740_04675, CW740_08125.
* Phylloquinol <=> Phylloquinone. Phylloquinone + NADH + H+ <=> Phylloquinol + NAD+ (R03816, EC 1.6.5.2). Catalysed by NAD(P)H dehydrogenase (quinone): CW740_04675, CW740_08125.
* L-Valine <=> 3-Methyl-2-oxobutanoic acid. L-Valine + H2O + NAD+ <=> 3-Methyl-2-oxobutanoic acid + Ammonia + NADH + H+ (R01434, EC 1.4.1.9). Catalysed by leucine dehydrogenase: CW740_05425.
* L-Isoleucine <=> (S)-3-Methyl-2-oxopentanoic acid. L-Isoleucine + NAD+ + H2O <=> (S)-3-Methyl-2-oxopentanoic acid + Ammonia + NADH + H+ (R02196, EC 1.4.1.9). Catalysed by leucine dehydrogenase: CW740_05425.
* 2-Oxoglutarate <=> Succinyl-CoA. 2-Oxoglutarate + CoA + NAD+ <=> Succinyl-CoA + CO2 + NADH + H+ (R08549, EC 1.2.1.105). Catalysed by 2-oxoglutarate dehydrogenase E1 component: sucA (CW740_07260); dihydrolipoyl dehydrogenase: lpdA; 2-oxoglutarate dehydrogenase E2 component (dihydrolipoamide succinyltransferase): CW740_07255.
* L-Glutamate <=> L-Glutamyl 5-phosphate. ATP + L-Glutamate <=> ADP + L-Glutamyl 5-phosphate (R00239, EC 2.7.2.11). Catalysed by glutamate 5-kinase: proB (CW740_07020), proB (CW740_07030).
* L-Glutamate <=> N-Acetyl-L-glutamate. Acetyl-CoA + L-Glutamate <=> CoA + N-Acetyl-L-glutamate (R00259, EC 2.3.1.1). Catalysed by amino-acid N-acetyltransferase: CW740_11520.
* Uroporphyrinogen I <=> Coproporphyrinogen I. Uroporphyrinogen I <=> Coproporphyrinogen I + 4 CO2 (R04972, EC 4.1.1.37). Catalysed by uroporphyrinogen decarboxylase: CW740_10440.
* Heme <=> Heme O. Heme + H2O + trans,trans-Farnesyl diphosphate <=> Heme O + Diphosphate (R07411, EC 2.5.1.141). Catalysed by heme o synthase: CW740_10915.
* Heme O <=> Heme A. Heme O + H2O + 2 Acceptor <=> Heme A + 2 Reduced acceptor (R07412, EC 1.17.99.9). Catalysed by heme a synthase: CW740_10920.
* 3-Phospho-D-glycerate <=> 3-Phospho-D-glyceroyl phosphate. ATP + 3-Phospho-D-glycerate <=> ADP + 3-Phospho-D-glyceroyl phosphate (R01512, EC 2.7.2.3). Catalysed by phosphoglycerate kinase: pgk (CW740_11655).
* 3-Phospho-D-glycerate <=> 3-Phosphonooxypyruvate. 3-Phospho-D-glycerate + NAD+ <=> 3-Phosphonooxypyruvate + NADH + H+ (R01513, EC 1.1.1.95). Catalysed by D-3-phosphoglycerate dehydrogenase / 2-oxoglutarate reductase: CW740_11625.
* L-Serine <=> Pyruvate. L-Serine <=> Pyruvate + Ammonia (R00220, EC 4.3.1.17). Catalysed by L-serine dehydratase: CW740_07645.
* L-Serine <=> O-Phospho-L-serine. O-Phospho-L-serine + H2O <=> L-Serine + Orthophosphate (R00582, EC 3.1.3.3). Catalysed by phosphoserine phosphatase: serB (CW740_09415).
* O-Phospho-L-serine <=> 3-Phosphonooxypyruvate. O-Phospho-L-serine + 2-Oxoglutarate <=> 3-Phosphonooxypyruvate + L-Glutamate (R04173, EC 2.6.1.52). Catalysed by phosphoserine aminotransferase: CW740_04110.
* L-Serine <=> L-Cysteine. L-Serine + Hydrogen sulfide <=> L-Cysteine + H2O (R00891, EC 4.2.1.22). Catalysed by cystathionine beta-synthase: CW740_08255.
* L-Serine <=> L-Cystathionine. L-Serine + L-Homocysteine <=> L-Cystathionine + H2O (R01290, EC 4.2.1.22). Catalysed by cystathionine beta-synthase: CW740_08255.
* L-Cystathionine <=> L-Cysteine. L-Cystathionine + H2O <=> L-Cysteine + Ammonia + 2-Oxobutanoate (R01001, EC 4.4.1.1). Catalysed by cystathionine gamma-lyase: CW740_08245.
* L-Homocysteine <=> L-Methionine. 5-Methyltetrahydrofolate + L-Homocysteine <=> Tetrahydrofolate + L-Methionine (R00946, EC 2.1.1.13). Catalysed by 5-methyltetrahydrofolate--homocysteine methyltransferase: CW740_04830.
* 2-(2'-Methylthio)ethylmalic acid <=> 3-(2'-Methylthio)ethylmalic acid (R08620, EC 4.2.1.170). Catalysed by 3-isopropylmalate/(R)-2-methylmalate dehydratase large subunit: leuC.
* 2-Phospho-D-glycerate <=> Phosphoenolpyruvate. 2-Phospho-D-glycerate <=> Phosphoenolpyruvate + H2O (R00658, EC 4.2.1.11). Catalysed by enolase 1/2/3: CW740_03905.
* 2-Phospho-D-glycerate <=> 3-Phospho-D-glycerate (R01518, EC 5.4.2.12). Catalysed by 2,3-bisphosphoglycerate-independent phosphoglycerate mutase: CW740_10745.
* Ammonia <=> L-Glutamine. L-Glutamine + H2O <=> L-Glutamate + Ammonia (R00256, EC 6.3.5.5). Catalysed by carbamoyl-phosphate synthase large subunit: carB; carbamoyl-phosphate synthase small subunit: CW740_11170.
* L-Proline <=> (S)-1-Pyrroline-5-carboxylate. L-Proline + NAD+ <=> (S)-1-Pyrroline-5-carboxylate + NADH + H+ (R01248, EC 1.5.1.2). Catalysed by pyrroline-5-carboxylate reductase: CW740_00830.
* L-Proline <=> (S)-1-Pyrroline-5-carboxylate. L-Proline + NADP+ <=> (S)-1-Pyrroline-5-carboxylate + NADPH + H+ (R01251, EC 1.5.1.2). Catalysed by pyrroline-5-carboxylate reductase: CW740_00830.
* L-Proline <=> (S)-1-Pyrroline-5-carboxylate. L-Proline + Quinone <=> (S)-1-Pyrroline-5-carboxylate + Hydroquinone (R01253, EC 1.5.5.2). Catalysed by RHH-type transcriptional regulator, proline utilization regulon repressor / proline dehydrogenase / delta 1-pyrroline-5-carboxylate dehydrogenase: CW740_10095.
* CDP-diacylglycerol <=> Phosphatidylserine. CDP-diacylglycerol + L-Serine <=> CMP + Phosphatidylserine (R01800, EC 2.7.8.8). Catalysed by CDP-diacylglycerol---serine O-phosphatidyltransferase: pssA (CW740_05205).
* Phosphatidylserine <=> Phosphatidylethanolamine. Phosphatidylserine <=> Phosphatidylethanolamine + CO2 (R02055, EC 4.1.1.65). Catalysed by phosphatidylserine decarboxylase: psd (CW740_02295).
* Phosphatidate <=> CDP-diacylglycerol. CTP + Phosphatidate <=> Diphosphate + CDP-diacylglycerol (R01799, EC 2.7.7.41). Catalysed by phosphatidate cytidylyltransferase: CW740_08900, CW740_09195.
* Phosphatidate <=> 1-Acyl-sn-glycerol 3-phosphate. Phosphatidate + CoA <=> 1-Acyl-sn-glycerol 3-phosphate + Acyl-CoA (R02241, EC 2.3.1.51). Catalysed by 1-acyl-sn-glycerol-3-phosphate acyltransferase: CW740_05165, CW740_07850.
* 1,2-Diacyl-sn-glycerol <=> Phosphatidate. ATP + 1,2-Diacyl-sn-glycerol <=> ADP + Phosphatidate (R02240, EC 2.7.1.107). Catalysed by diacylglycerol kinase (ATP): CW740_09955.
* Phosphatidylcholine <=> (9Z,12Z,15Z)-Octadecatrienoic acid. Phosphatidylcholine + H2O <=> 1-Acyl-sn-glycero-3-phosphocholine + (9Z,12Z,15Z)-Octadecatrienoic acid (R07859, EC 3.1.1.4). Catalysed by phospholipase A1/A2: CW740_02645.
* Phosphatidylcholine <=> (9Z,12Z,15Z)-Octadecatrienoic acid. Phosphatidylcholine + H2O <=> 2-Acyl-sn-glycero-3-phosphocholine + (9Z,12Z,15Z)-Octadecatrienoic acid (R07860, EC 3.1.1.32). Catalysed by phospholipase A1/A2: CW740_02645.
* ADP <=> ATP. ATP + NDP <=> ADP + Nucleoside triphosphate (R00331, EC 2.7.4.6). Catalysed by nucleoside-diphosphate kinase: CW740_08590.
* L-Glutamate 5-semialdehyde <=> L-Glutamyl 5-phosphate. L-Glutamate 5-semialdehyde + Orthophosphate + NADP+ <=> L-Glutamyl 5-phosphate + NADPH + H+ (R03313, EC 1.2.1.41). Catalysed by glutamate-5-semialdehyde dehydrogenase: CW740_07035.
* S-Adenosylmethioninamine + Putrescine <=> Spermidine. S-Adenosylmethioninamine + Putrescine <=> 5'-Methylthioadenosine + Spermidine (R01920, EC 2.5.1.16). Catalysed by spermidine synthase: CW740_05405, CW740_08235.
* sn-Glycerol 3-phosphate <=> Glycerone phosphate. sn-Glycerol 3-phosphate + NAD+ <=> Glycerone phosphate + NADH + H+ (R00842, EC 1.1.1.94). Catalysed by glycerol-3-phosphate dehydrogenase (NAD(P)+): CW740_10715.
* sn-Glycerol 3-phosphate <=> Glycerone phosphate. sn-Glycerol 3-phosphate + NADP+ <=> Glycerone phosphate + NADPH + H+ (R00844, EC 1.1.1.94). Catalysed by glycerol-3-phosphate dehydrogenase (NAD(P)+): CW740_10715.
* sn-Glycerol 3-phosphate <=> 1-Acyl-sn-glycerol 3-phosphate. sn-Glycerol 3-phosphate + Acyl-CoA <=> 1-Acyl-sn-glycerol 3-phosphate + CoA (R00851, EC 2.3.1.15). Catalysed by glycerol-3-phosphate O-acyltransferase: CW740_00470.
* sn-Glycerol 3-phosphate <=> 1-Acyl-sn-glycerol 3-phosphate. Acyl phosphate + sn-Glycerol 3-phosphate <=> 1-Acyl-sn-glycerol 3-phosphate + Orthophosphate (R12241, EC 2.3.1.275). Catalysed by acyl phosphate:glycerol-3-phosphate acyltransferase: plsY (CW740_10160).
* D-Ribulose 5-phosphate <=> D-Xylulose 5-phosphate (R01529, EC 5.1.3.1). Catalysed by ribulose-phosphate 3-epimerase: CW740_00500.
* 2-Polyprenyl-6-methoxyphenol <=> 2-Polyprenyl-6-methoxy-1,4-benzoquinone. 2-Polyprenyl-6-methoxyphenol + Oxygen <=> 2-Polyprenyl-6-methoxy-1,4-benzoquinone + H2O (R08773, EC 1.14.13.-). Catalysed by 2-octaprenyl-6-methoxyphenol hydroxylase: CW740_11555.
* 2-Polyprenyl-6-methoxy-1,4-benzoquinone <=> 2-Polyprenyl-3-methyl-6-methoxy-1,4-benzoquinone. 2-Polyprenyl-6-methoxy-1,4-benzoquinone + S-Adenosyl-L-methionine <=> 2-Polyprenyl-3-methyl-6-methoxy-1,4-benzoquinone + S-Adenosyl-L-homocysteine (R08774). Catalysed by demethylmenaquinone methyltransferase / 2-methoxy-6-polyprenyl-1,4-benzoquinol methylase: CW740_10550.
* 2-Polyprenyl-3-methyl-6-methoxy-1,4-benzoquinone <=> 2-Polyprenyl-3-methyl-5-hydroxy-6-methoxy-1,4-benzoquinone. 2-Polyprenyl-3-methyl-6-methoxy-1,4-benzoquinone + Reduced acceptor + Oxygen <=> 2-Polyprenyl-3-methyl-5-hydroxy-6-methoxy-1,4-benzoquinone + Acceptor + H2O (R08775, EC 1.14.13.-). Catalysed by 3-demethoxyubiquinol 3-hydroxylase: CW740_00955.
* D-Fructose 6-phosphate <=> D-Fructose 1,6-bisphosphate. ATP + D-Fructose 6-phosphate <=> ADP + D-Fructose 1,6-bisphosphate (R00756, EC 2.7.1.11). Catalysed by ATP-dependent phosphofructokinase / diphosphate-dependent phosphofructokinase: CW740_02710.
* D-Fructose 1,6-bisphosphate <=> Glycerone phosphate + D-Glyceraldehyde 3-phosphate (R01068, EC 4.1.2.13). Catalysed by fructose-bisphosphate aldolase, class II: CW740_11650.
* D-Glyceraldehyde 3-phosphate <=> Glycerone phosphate (R01015, EC 5.3.1.1). Catalysed by triosephosphate isomerase (TIM): CW740_11010.
* D-Glyceraldehyde 3-phosphate <=> 3-Phospho-D-glyceroyl phosphate. D-Glyceraldehyde 3-phosphate + Orthophosphate + NAD+ <=> 3-Phospho-D-glyceroyl phosphate + NADH + H+ (R01061, EC 1.2.1.12). Catalysed by glyceraldehyde 3-phosphate dehydrogenase (phosphorylating): gap (CW740_11660).
* D-Glyceraldehyde 3-phosphate + D-Fructose 6-phosphate <=> D-Erythrose 4-phosphate + D-Xylulose 5-phosphate. D-Fructose 6-phosphate + D-Glyceraldehyde 3-phosphate <=> D-Erythrose 4-phosphate + D-Xylulose 5-phosphate (R01067, EC 2.2.1.1). Catalysed by transketolase: tkt (CW740_11665).
* D-Glyceraldehyde 3-phosphate + Sedoheptulose 7-phosphate <=> D-Xylulose 5-phosphate + D-Ribose 5-phosphate. Sedoheptulose 7-phosphate + D-Glyceraldehyde 3-phosphate <=> D-Ribose 5-phosphate + D-Xylulose 5-phosphate (R01641, EC 2.2.1.1). Catalysed by transketolase: tkt.
* D-Ribose 5-phosphate <=> 5-Phospho-alpha-D-ribose 1-diphosphate. ATP + D-Ribose 5-phosphate <=> AMP + 5-Phospho-alpha-D-ribose 1-diphosphate (R01049, EC 2.7.6.1). Catalysed by ribose-phosphate pyrophosphokinase: CW740_02820, CW740_06065, CW740_06335.
* D-Ribose 5-phosphate <=> D-Ribulose 5-phosphate (R01056, EC 5.3.1.6). Catalysed by ribose 5-phosphate isomerase A: CW740_11595.
* D-Fructose 6-phosphate <=> D-Fructose 1,6-bisphosphate. Diphosphate + D-Fructose 6-phosphate <=> Orthophosphate + D-Fructose 1,6-bisphosphate (R00764, EC 2.7.1.90). Catalysed by ATP-dependent phosphofructokinase / diphosphate-dependent phosphofructokinase: CW740_02710.
* 2-Oxoadipate <=> Glutaryl-CoA. 2-Oxoadipate + CoA + NAD+ <=> Glutaryl-CoA + CO2 + NADH + H+ (R01933, EC 1.2.1.-). Catalysed by dihydrolipoyl dehydrogenase: lpdA; 2-oxoglutarate dehydrogenase E2 component (dihydrolipoamide succinyltransferase): CW740_07255.
* Glutaryl-CoA <=> Crotonoyl-CoA. Glutaryl-CoA + Electron-transferring flavoprotein <=> Crotonoyl-CoA + Reduced electron-transferring flavoprotein + CO2 (R02488, EC 1.3.8.6). Catalysed by glutaryl-CoA dehydrogenase: CW740_05780.
* L-2-Aminoadipate 6-semialdehyde <=> N6-(L-1,3-Dicarboxypropyl)-L-lysine. N6-(L-1,3-Dicarboxypropyl)-L-lysine + NADP+ + H2O <=> L-Glutamate + L-2-Aminoadipate 6-semialdehyde + NADPH + H+ (R02315, EC 1.5.1.10). Catalysed by saccharopine dehydrogenase (NADP+, L-glutamate forming): CW740_04755.
* Indole <=> L-Tryptophan. L-Serine + Indole <=> L-Tryptophan + H2O (R00674, EC 4.2.1.20). Catalysed by tryptophan synthase alpha chain: CW740_04650; tryptophan synthase beta chain: trpB.
* S-Adenosyl-L-methionine <=> S-Adenosylmethioninamine. S-Adenosyl-L-methionine + H+ <=> S-Adenosylmethioninamine + CO2 (R00178, EC 4.1.1.50). Catalysed by S-adenosylmethionine decarboxylase: speD (CW740_05410).
* L-Arginine <=> Agmatine. L-Arginine <=> Agmatine + CO2 (R00566, EC 4.1.1.19). Catalysed by arginine decarboxylase: CW740_05400, CW740_10980.
* Agmatine <=> N-Carbamoylputrescine. Agmatine + H2O <=> N-Carbamoylputrescine + Ammonia (R01416, EC 3.5.3.12). Catalysed by agmatine deiminase: CW740_05395.
* Isocitrate <=> Oxalosuccinate. Isocitrate + NADP+ <=> Oxalosuccinate + NADPH + H+ (R01899, EC 1.1.1.42). Catalysed by isocitrate dehydrogenase: CW740_05275.
* Oxalosuccinate <=> 2-Oxoglutarate. Oxalosuccinate <=> 2-Oxoglutarate + CO2 (R00268, EC 1.1.1.42). Catalysed by isocitrate dehydrogenase: CW740_05275.
* (S)-Malate <=> Fumarate. (S)-Malate <=> Fumarate + H2O (R01082, EC 4.2.1.2). Catalysed by fumarate hydratase, class I: CW740_07630; fumarate hydratase, class II: aspA (CW740_08305).
* D-Glucose 1-phosphate <=> alpha-D-Glucose 6-phosphate (R00959, EC 5.4.2.2). Catalysed by phosphomannomutase / phosphoglucomutase: CW740_10355.
* D-Glucose 1-phosphate <=> D-Glucose 6-phosphate (R08639, EC 5.4.2.2). Catalysed by phosphomannomutase / phosphoglucomutase: CW740_10355.
* 1D-myo-Inositol 3-phosphate <=> myo-Inositol. 1D-myo-Inositol 3-phosphate + H2O <=> myo-Inositol + Orthophosphate (R01187, EC 3.1.3.25). Catalysed by myo-inositol-1(or 4)-monophosphatase: CW740_07105.
* L-Homoserine <=> O-Succinyl-L-homoserine. Succinyl-CoA + L-Homoserine <=> CoA + O-Succinyl-L-homoserine (R01777, EC 2.3.1.46). Catalysed by homoserine O-acetyltransferase/O-succinyltransferase: CW740_04790.
* O-Succinyl-L-homoserine <=> Succinate + L-Cystathionine. O-Succinyl-L-homoserine + L-Cysteine <=> L-Cystathionine + Succinate (R03260, EC 2.5.1.48). Catalysed by cystathionine gamma-synthase: metB (CW740_04795).
* Succinate <=> Succinyl-CoA. ATP + Succinate + CoA <=> ADP + Orthophosphate + Succinyl-CoA (R00405, EC 6.2.1.5). Catalysed by succinyl-CoA synthetase alpha subunit: CW740_07245; succinyl-CoA synthetase beta subunit: CW740_07250.
* Succinate <=> Fumarate. Quinone + Succinate <=> Hydroquinone + Fumarate (R02164, EC 1.3.5.1). Catalysed by succinate dehydrogenase flavoprotein subunit: CW740_07270; succinate dehydrogenase iron-sulfur subunit: sdhB (CW740_07265); succinate dehydrogenase cytochrome b subunit: sdhC (CW740_07280); succinate dehydrogenase membrane anchor subunit: sdhD (CW740_07275).
* L-Threonine <=> Glycine. L-Threonine <=> Glycine + Acetaldehyde (R00751, EC 4.1.2.48). Catalysed by threonine aldolase: CW740_05295.
* beta-Citronellol <=> (R)-(+)-Citronellal. beta-Citronellol + NAD+ <=> (R)-(+)-Citronellal + NADH + H+ (R10125, EC 1.1.1.-). Catalysed by citronellol/citronellal dehydrogenase: CW740_03465.
* Fe-coproporphyrin III <=> Coproporphyrin III. Fe-coproporphyrin III + 2 H+ <=> Coproporphyrin III + Fe2+ (R11329, EC 4.99.1.9). Catalysed by protoporphyrin/coproporphyrin ferrochelatase: CW740_04945.
* Aminofructose 6-phosphate <=> Iminoerythrose 4-phosphate. Aminofructose 6-phosphate + D-Ribose 5-phosphate <=> Iminoerythrose 4-phosphate + Sedoheptulose 7-phosphate (R06590, EC 2.2.1.1). Catalysed by transketolase: tkt.
* AMP <=> ADP. ATP + AMP <=> 2 ADP (R00127, EC 2.7.4.3). Catalysed by adenylate kinase: CW740_04940.
* IMP <=> 1-(5'-Phosphoribosyl)-5-formamido-4-imidazolecarboxamide. IMP + H2O <=> 1-(5'-Phosphoribosyl)-5-formamido-4-imidazolecarboxamide (R01127, EC 3.5.4.10). Catalysed by phosphoribosylaminoimidazolecarboxamide formyltransferase / IMP cyclohydrolase: purH (CW740_00990).
* IMP <=> Xanthosine 5'-phosphate. IMP + NAD+ + H2O <=> Xanthosine 5'-phosphate + NADH + H+ (R01130, EC 1.1.1.205). Catalysed by IMP dehydrogenase: CW740_08535.
* Xanthosine 5'-phosphate <=> Xanthine. Xanthosine 5'-phosphate + Diphosphate <=> Xanthine + 5-Phospho-alpha-D-ribose 1-diphosphate (R02142, EC 2.4.2.8). Catalysed by hypoxanthine phosphoribosyltransferase: CW740_04435.
* Xanthosine 5'-phosphate <=> Xanthosine. Xanthosine 5'-phosphate + H2O <=> Xanthosine + Orthophosphate (R02719, EC 3.1.3.5). Catalysed by 5'-nucleotidase: CW740_07660; 5'/3'-nucleotidase: CW740_03965.
* L-Asparagine <=> L-Aspartate. ATP + L-Aspartate + Ammonia <=> AMP + Diphosphate + L-Asparagine (R00483, EC 6.3.1.1). Catalysed by aspartate--ammonia ligase: CW740_02525.
* L-Asparagine <=> L-Aspartate. L-Asparagine + H2O <=> L-Aspartate + Ammonia (R00485, EC 3.5.1.1). Catalysed by L-asparaginase: CW740_05495; L-asparaginase / beta-aspartyl-peptidase: CW740_08105.
* Sulfate <=> Adenylyl sulfate. ATP + Sulfate <=> Diphosphate + Adenylyl sulfate (R00529, EC 2.7.7.4). Catalysed by sulfate adenylyltransferase subunit 1: CW740_04300; sulfate adenylyltransferase subunit 2: CW740_04295.
* L-Asparagine <=> L-Aspartate. ATP + L-Aspartate + L-Glutamine + H2O <=> AMP + Diphosphate + L-Asparagine + L-Glutamate (R00578, EC 6.3.5.4). Catalysed by asparagine synthase (glutamine-hydrolysing): asnB (CW740_09640).
* Ethanol <=> Acetaldehyde. Ethanol + NADP+ <=> Acetaldehyde + NADPH + H+ (R00746, EC 1.1.1.2). Catalysed by alcohol dehydrogenase (NADP+): CW740_02770.
* Ethanol <=> Acetaldehyde. Ethanol + NAD+ <=> Acetaldehyde + NADH + H+ (R00754, EC 1.1.1.1). Catalysed by S-(hydroxymethyl)glutathione dehydrogenase / alcohol dehydrogenase: CW740_09625.
* 5-Phosphoribosylamine <=> 5-Phospho-alpha-D-ribose 1-diphosphate. 5-Phosphoribosylamine + Diphosphate + L-Glutamate <=> L-Glutamine + 5-Phospho-alpha-D-ribose 1-diphosphate + H2O (R01072, EC 2.4.2.14). Catalysed by amidophosphoribosyltransferase: CW740_06940.
* L-Leucine <=> 4-Methyl-2-oxopentanoate. L-Leucine + H2O + NAD+ <=> 4-Methyl-2-oxopentanoate + Ammonia + NADH + H+ (R01088, EC 1.4.1.9). Catalysed by leucine dehydrogenase: CW740_05425.
* Butanoyl-CoA <=> Crotonoyl-CoA. Butanoyl-CoA + NAD+ <=> Crotonoyl-CoA + NADH + H+ (R01171, EC 1.3.1.44). Catalysed by enoyl-[acyl-carrier protein] reductase / trans-2-enoyl-CoA reductase (NAD+): CW740_02750.
* Butanoyl-CoA <=> Crotonoyl-CoA. Butanoyl-CoA + FAD <=> FADH2 + Crotonoyl-CoA (R01175, EC 1.3.8.1). Catalysed by butyryl-CoA dehydrogenase: CW740_05040.
* Apo-[acyl-carrier protein] <=> Acyl-carrier protein. CoA + Apo-[acyl-carrier protein] <=> Adenosine 3',5'-bisphosphate + Acyl-carrier protein (R01625, EC 2.7.8.7). Catalysed by holo-[acyl-carrier protein] synthase: CW740_03455.
* (S)-3-Hydroxybutanoyl-CoA <=> Acetoacetyl-CoA. (S)-3-Hydroxybutanoyl-CoA + NAD+ <=> Acetoacetyl-CoA + NADH + H+ (R01975, EC 1.1.1.35). Catalysed by 3-hydroxyacyl-CoA dehydrogenase / enoyl-CoA hydratase / 3-hydroxybutyryl-CoA epimerase: CW740_09280; 3-hydroxyacyl-CoA dehydrogenase / enoyl-CoA hydratase / 3-hydroxybutyryl-CoA epimerase / enoyl-CoA isomerase: CW740_00070.
* N-Acetylornithine <=> N-Acetyl-L-glutamate 5-semialdehyde. N-Acetylornithine + 2-Oxoglutarate <=> N-Acetyl-L-glutamate 5-semialdehyde + L-Glutamate (R02283, EC 2.6.1.11). Catalysed by acetylornithine/N-succinyldiaminopimelate aminotransferase: CW740_03595.
* (S)-3-Hydroxybutanoyl-CoA <=> Crotonoyl-CoA. (S)-3-Hydroxybutanoyl-CoA <=> Crotonoyl-CoA + H2O (R03026, EC 4.2.1.17). Catalysed by 3-hydroxyacyl-CoA dehydrogenase / enoyl-CoA hydratase / 3-hydroxybutyryl-CoA epimerase: CW740_09280; 3-hydroxyacyl-CoA dehydrogenase / enoyl-CoA hydratase / 3-hydroxybutyryl-CoA epimerase / enoyl-CoA isomerase: CW740_00070.
* (S)-2-Methylbutanoyl-CoA <=> 2-Methylbut-2-enoyl-CoA. (S)-2-Methylbutanoyl-CoA + Acceptor <=> 2-Methylbut-2-enoyl-CoA + Reduced acceptor (R03172, EC 1.3.8.1). Catalysed by butyryl-CoA dehydrogenase: CW740_05040.
* Links (S)-2-Methylbutanoyl-CoA and CoA. (S)-2-Methylbutanoyl-CoA + Enzyme N6-(dihydrolipoyl)lysine <=> CoA + [Dihydrolipoyllysine-residue (2-methylpropanoyl)transferase] S-(2-methylbutanoyl)dihydrolipoyllysine (R03174, EC 2.3.1.168). Catalysed by 2-oxoisovalerate dehydrogenase E2 component (dihydrolipoyl transacylase): CW740_07005.
* 5-Phosphoribosylamine <=> 5'-Phosphoribosylglycinamide. ATP + 5-Phosphoribosylamine + Glycine <=> ADP + Orthophosphate + 5'-Phosphoribosylglycinamide (R04144, EC 6.3.4.13). Catalysed by phosphoribosylamine---glycine ligase: CW740_00985.
* 5'-Phosphoribosylglycinamide <=> 5'-Phosphoribosyl-N-formylglycinamide. 10-Formyltetrahydrofolate + 5'-Phosphoribosylglycinamide <=> Tetrahydrofolate + 5'-Phosphoribosyl-N-formylglycinamide (R04325, EC 2.1.2.2). Catalysed by phosphoribosylglycinamide formyltransferase 1: CW740_04420.
* 5'-Phosphoribosyl-N-formylglycinamide <=> 2-(Formamido)-N1-(5'-phosphoribosyl)acetamidine. ATP + 5'-Phosphoribosyl-N-formylglycinamide + L-Glutamine + H2O <=> ADP + Orthophosphate + 2-(Formamido)-N1-(5'-phosphoribosyl)acetamidine + L-Glutamate (R04463, EC 6.3.5.3). Catalysed by phosphoribosylformylglycinamidine synthase: CW740_03705.
* 2-(Formamido)-N1-(5'-phosphoribosyl)acetamidine <=> Aminoimidazole ribotide. ATP + 2-(Formamido)-N1-(5'-phosphoribosyl)acetamidine <=> ADP + Orthophosphate + Aminoimidazole ribotide (R04208, EC 6.3.3.1). Catalysed by phosphoribosylformylglycinamidine cyclo-ligase: CW740_04425.
* Aminoimidazole ribotide <=> 5-Carboxyamino-1-(5-phospho-D-ribosyl)imidazole. ATP + Aminoimidazole ribotide + HCO3- <=> ADP + Orthophosphate + 5-Carboxyamino-1-(5-phospho-D-ribosyl)imidazole (R07404, EC 6.3.4.18). Catalysed by 5-(carboxyamino)imidazole ribonucleotide synthase: CW740_11195.
* 5-Carboxyamino-1-(5-phospho-D-ribosyl)imidazole <=> 1-(5-Phospho-D-ribosyl)-5-amino-4-imidazolecarboxylate (R07405, EC 5.4.99.18). Catalysed by 5-(carboxyamino)imidazole ribonucleotide mutase: purE (CW740_11190).
* 1-(5-Phospho-D-ribosyl)-5-amino-4-imidazolecarboxylate <=> 1-(5'-Phosphoribosyl)-5-amino-4-(N-succinocarboxamide)-imidazole. ATP + 1-(5-Phospho-D-ribosyl)-5-amino-4-imidazolecarboxylate + L-Aspartate <=> ADP + Orthophosphate + 1-(5'-Phosphoribosyl)-5-amino-4-(N-succinocarboxamide)-imidazole (R04591, EC 6.3.2.6). Catalysed by phosphoribosylaminoimidazole-succinocarboxamide synthase: CW740_10275.
* 1-(5'-Phosphoribosyl)-5-amino-4-(N-succinocarboxamide)-imidazole <=> 1-(5'-Phosphoribosyl)-5-amino-4-imidazolecarboxamide. 1-(5'-Phosphoribosyl)-5-amino-4-(N-succinocarboxamide)-imidazole <=> Fumarate + 1-(5'-Phosphoribosyl)-5-amino-4-imidazolecarboxamide (R04559, EC 4.3.2.2). Catalysed by adenylosuccinate lyase: CW740_04975.
* 1-(5'-Phosphoribosyl)-5-amino-4-imidazolecarboxamide <=> 1-(5'-Phosphoribosyl)-5-formamido-4-imidazolecarboxamide. 10-Formyltetrahydrofolate + 1-(5'-Phosphoribosyl)-5-amino-4-imidazolecarboxamide <=> Tetrahydrofolate + 1-(5'-Phosphoribosyl)-5-formamido-4-imidazolecarboxamide (R04560, EC 2.1.2.3). Catalysed by phosphoribosylaminoimidazolecarboxamide formyltransferase / IMP cyclohydrolase: purH.
* 5'-Phosphoribosylglycinamide <=> 5'-Phosphoribosyl-N-formylglycinamide. Formate + ATP + 5'-Phosphoribosylglycinamide <=> ADP + Orthophosphate + 5'-Phosphoribosyl-N-formylglycinamide (R06974, EC 6.3.1.21). Catalysed by phosphoribosylglycinamide formyltransferase 2: purT (CW740_03750).
* (2S,3S)-3-Hydroxy-2-methylbutanoyl-CoA <=> 2-Methylacetoacetyl-CoA. (2S,3S)-3-Hydroxy-2-methylbutanoyl-CoA + NAD+ <=> 2-Methylacetoacetyl-CoA + NADH + H+ (R04203, EC 1.1.1.35). Catalysed by 3-hydroxyacyl-CoA dehydrogenase / enoyl-CoA hydratase / 3-hydroxybutyryl-CoA epimerase: CW740_09280; 3-hydroxyacyl-CoA dehydrogenase / enoyl-CoA hydratase / 3-hydroxybutyryl-CoA epimerase / enoyl-CoA isomerase: CW740_00070.
* (2S,3S)-3-Hydroxy-2-methylbutanoyl-CoA <=> 2-Methylbut-2-enoyl-CoA. (2S,3S)-3-Hydroxy-2-methylbutanoyl-CoA <=> 2-Methylbut-2-enoyl-CoA + H2O (R04204, EC 4.2.1.17). Catalysed by 3-hydroxyacyl-CoA dehydrogenase / enoyl-CoA hydratase / 3-hydroxybutyryl-CoA epimerase: CW740_09280; 3-hydroxyacyl-CoA dehydrogenase / enoyl-CoA hydratase / 3-hydroxybutyryl-CoA epimerase / enoyl-CoA isomerase: CW740_00070.
* 2-Octaprenyl-6-methoxy-1,4-benzoquinone <=> 2-Octaprenyl-3-methyl-6-methoxy-1,4-benzoquinone. 2-Octaprenyl-6-methoxy-1,4-benzoquinone + S-Adenosyl-L-methionine <=> 2-Octaprenyl-3-methyl-6-methoxy-1,4-benzoquinone + S-Adenosyl-L-homocysteine (R04990). Catalysed by demethylmenaquinone methyltransferase / 2-methoxy-6-polyprenyl-1,4-benzoquinol methylase: CW740_10550.
* 2-Octaprenyl-3-methyl-5-hydroxy-6-methoxy-1,4-benzoquinone <=> Ubiquinone-8. 2-Octaprenyl-3-methyl-5-hydroxy-6-methoxy-1,4-benzoquinone + S-Adenosyl-L-methionine <=> Ubiquinone-8 + S-Adenosyl-L-homocysteine (R05614, EC 2.1.1.64). Catalysed by 2-polyprenyl-6-hydroxyphenyl methylase / 3-demethylubiquinone-9 3-methyltransferase: CW740_04095.
* (S)-3-Methyl-2-oxopentanoic acid + Enzyme N6-(lipoyl)lysine <=> [Dihydrolipoyllysine-residue (2-methylpropanoyl)transferase] S-(2-methylbutanoyl)dihydrolipoyllysine + CO2 (R04225, EC 1.2.4.4). Catalysed by 2-oxoisovalerate dehydrogenase E1 component subunit alpha: pdhA (CW740_06995); 2-oxoisovalerate dehydrogenase E1 component subunit beta: CW740_07000; 2-oxoisovalerate dehydrogenase E1 component: CW740_08260.
* Enzyme N6-(dihydrolipoyl)lysine + NAD+ <=> Enzyme N6-(lipoyl)lysine + NADH + H+ (R07618, EC 1.8.1.4). Catalysed by dihydrolipoyl dehydrogenase: lpdA.

Other genes on the map
* CW740_00400: rhodanese [K02439; EC 2.8.1.1]
* CW740_00435: thiosulfate sulfurtransferase GlpE [K02439; EC 2.8.1.1]
* CW740_05675: phosphate acyltransferase PlsX [K03621; EC 2.3.1.274]
* aguB (CW740_05390): N-carbamoylputrescine amidase [K12251; EC 3.5.1.53]
* CW740_04365: sterol-binding protein [K24843]

This pathway is Biosynthesis of secondary metabolites - Kangiella profundi.
KEGG pathway kpd01110

Modules complete in this genome
* Cysteine biosynthesis, serine => cysteine (M00021)
* Shikimate pathway, phosphoenolpyruvate + erythrose-4P => chorismate (M00022)
* Tryptophan biosynthesis, chorismate => tryptophan (M00023)
* Riboflavin biosynthesis, plants and bacteria, GTP => riboflavin/FMN/FAD (M00125)
* Ubiquinone biosynthesis, prokaryotes, chorismate (+ polyprenyl-PP) => ubiquinol (M00117)
* Heme biosynthesis, plants and bacteria, glutamate => heme (M00121)
* Leucine biosynthesis, 2-oxoisovalerate => 2-oxoisocaproate (M00432)
* Ubiquinone biosynthesis, O2-independent, prokaryotes, chorismate (+ polyprenyl-PP) => ubiquinol (M00989)
